A KEGG organism pathway
Organism: Catalinimonas niigatensis (Prokaryotes > Bacteria > Bacteroidota > Catalinimonas)
Derived from the reference map by orthology, which does not show that the pathway is active here.
Only part of this genome's gene assignments is listed here. (part 2 of 2)

Further reactions
L-Methionine <=> S-Adenosyl-L-methionine. Orthophosphate + Diphosphate + S-Adenosyl-L-methionine <=> ATP + L-Methionine + H2O (R00177, EC 2.5.1.6). Catalysed by S-adenosylmethionine synthetase: metK (PZB72_14040).
(S)-Malate <=> Oxaloacetate. (S)-Malate + NAD+ <=> Oxaloacetate + NADH + H+ (R00342, EC 1.1.1.37). Catalysed by malate dehydrogenase: mdh (PZB72_08750).
Indoleglycerol phosphate <=> L-Tryptophan. L-Serine + Indoleglycerol phosphate <=> L-Tryptophan + D-Glyceraldehyde 3-phosphate + H2O (R02722, EC 4.2.1.20). Catalysed by tryptophan synthase alpha chain: trpA.
Chorismate <=> Prephenate (R01715, EC 5.4.99.5). Catalysed by chorismate mutase / prephenate dehydratase: pheA (PZB72_14170).
Prephenate <=> Phenylpyruvate. Prephenate <=> Phenylpyruvate + H2O + CO2 (R01373, EC 4.2.1.51). Catalysed by chorismate mutase / prephenate dehydratase: pheA.
Phenylpyruvate <=> L-Phenylalanine. L-Phenylalanine + 2-Oxoglutarate <=> Phenylpyruvate + L-Glutamate (R00694, EC 2.6.1.1). Catalysed by aspartate aminotransferase: PZB72_14865.
L-Arogenate <=> L-Phenylalanine. L-Arogenate <=> L-Phenylalanine + H2O + CO2 (R00691, EC 4.2.1.51). Catalysed by chorismate mutase / prephenate dehydratase: pheA.
trans,trans-Farnesyl diphosphate <=> di-trans,poly-cis-Undecaprenyl diphosphate. trans,trans-Farnesyl diphosphate + 8 Isopentenyl diphosphate <=> di-trans,poly-cis-Undecaprenyl diphosphate + 8 Diphosphate (R06447, EC 2.5.1.31). Catalysed by undecaprenyl diphosphate synthase: PZB72_13965.
Acyl-carrier protein + Malonyl-CoA <=> Malonyl-[acyl-carrier protein]. Malonyl-CoA + Acyl-carrier protein <=> CoA + Malonyl-[acyl-carrier protein] (R01626, EC 2.3.1.39). Catalysed by [acyl-carrier-protein] S-malonyltransferase: fabD (PZB72_01915).
Acetyl-CoA <=> Malonyl-CoA. ATP + Acetyl-CoA + HCO3- <=> ADP + Orthophosphate + Malonyl-CoA (R00742, EC 6.4.1.2). Catalysed by acetyl-CoA carboxylase, biotin carboxylase subunit: accC (PZB72_11395), accC (PZB72_16755); acetyl-CoA carboxylase carboxyl transferase subunit beta: accD (PZB72_22200); acetyl-CoA carboxylase biotin carboxyl carrier protein: accB (PZB72_16750).
Acetate <=> Acetyl-CoA. ATP + Acetate + CoA <=> AMP + Diphosphate + Acetyl-CoA (R00235, EC 6.2.1.1). Catalysed by acetyl-CoA synthetase: acs (PZB72_06670), acsA (PZB72_24415).
Acetaldehyde <=> Acetate. Acetaldehyde + NADP+ + H2O <=> Acetate + NADPH + H+ (R00711, EC 1.2.1.-). Catalysed by aldehyde dehydrogenase: PZB72_23135.
Malonyl-CoA <=> Dodecanoyl-[acyl-carrier protein]. Malonyl-CoA + Acetyl-CoA <=> Dodecanoyl-[acyl-carrier protein] (R11671). Catalysed by [acyl-carrier-protein] S-malonyltransferase: fabD.
L-Aspartate <=> Oxaloacetate. L-Aspartate + 2-Oxoglutarate <=> Oxaloacetate + L-Glutamate (R00355, EC 2.6.1.1). Catalysed by aspartate aminotransferase: PZB72_14865.
Oxaloacetate <=> Phosphoenolpyruvate. ATP + Oxaloacetate <=> ADP + Phosphoenolpyruvate + CO2 (R00341, EC 4.1.1.49). Catalysed by phosphoenolpyruvate carboxykinase (ATP): pckA (PZB72_16935).
Pyruvate <=> Phosphoenolpyruvate. ATP + Pyruvate <=> ADP + Phosphoenolpyruvate (R00200, EC 2.7.1.40). Catalysed by pyruvate kinase: pyk (PZB72_26505).
Pyruvate <=> Acetyl-CoA. Pyruvate + CoA + NAD+ <=> Acetyl-CoA + CO2 + NADH + H+ (R00209, EC 1.2.1.104). Catalysed by pyruvate dehydrogenase E1 component subunit alpha: pdhA (PZB72_19435), pdhA (PZB72_24425); pyruvate dehydrogenase E1 component subunit beta: PZB72_24430; pyruvate dehydrogenase E1 component: aceE (PZB72_01535); dihydrolipoyl dehydrogenase: lpdA.
Sinapyl alcohol <=> Syringyl lignin (R03919, EC 1.11.1.21). Catalysed by catalase-peroxidase: katG (PZB72_13705).
Dopamine <=> 3,4-Dihydroxyphenylacetaldehyde. Dopamine + H2O + Oxygen <=> 3,4-Dihydroxyphenylacetaldehyde + Ammonia + Hydrogen peroxide (R04300, EC 1.4.3.21). Catalysed by primary-amine oxidase: PZB72_12810.
L-Tyrosine <=> 3-(4-Hydroxyphenyl)pyruvate. L-Tyrosine + 2-Oxoglutarate <=> 3-(4-Hydroxyphenyl)pyruvate + L-Glutamate (R00734, EC 2.6.1.1). Catalysed by aspartate aminotransferase: PZB72_14865.
Coniferyl alcohol <=> Guaiacyl lignin (R02596, EC 1.11.1.21). Catalysed by catalase-peroxidase: katG.
4-Coumaryl alcohol <=> p-Hydroxyphenyl lignin (R04007, EC 1.11.1.21). Catalysed by catalase-peroxidase: katG.
Dimethylallyl diphosphate <=> tRNA containing 6-isopentenyladenosine. Dimethylallyl diphosphate + tRNA adenine <=> Diphosphate + tRNA containing 6-isopentenyladenosine (R01122, EC 2.5.1.75). Catalysed by tRNA dimethylallyltransferase: miaA (PZB72_24730).
L-Valine <=> 3-Methyl-2-oxobutanoic acid. L-Valine + H2O + NAD+ <=> 3-Methyl-2-oxobutanoic acid + Ammonia + NADH + H+ (R01434, EC 1.4.1.9). Catalysed by leucine dehydrogenase: PZB72_13500.
L-Isoleucine <=> (S)-3-Methyl-2-oxopentanoic acid. L-Isoleucine + NAD+ + H2O <=> (S)-3-Methyl-2-oxopentanoic acid + Ammonia + NADH + H+ (R02196, EC 1.4.1.9). Catalysed by leucine dehydrogenase: PZB72_13500.
2-Oxoglutarate <=> Succinyl-CoA. 2-Oxoglutarate + CoA + NAD+ <=> Succinyl-CoA + CO2 + NADH + H+ (R08549, EC 1.2.1.105). Catalysed by dihydrolipoyl dehydrogenase: lpdA.
L-Glutamate <=> 2-Oxoglutarate. 2 L-Glutamate + NADP+ <=> L-Glutamine + 2-Oxoglutarate + NADPH + H+ (R00114, EC 1.4.1.13). Catalysed by glutamate synthase (NADPH) large chain: gltB (PZB72_18140).
L-Glutamate <=> L-Glutamyl 5-phosphate. ATP + L-Glutamate <=> ADP + L-Glutamyl 5-phosphate (R00239, EC 2.7.2.11). Catalysed by glutamate 5-kinase: proB (PZB72_25360).
N-Acetyl-L-glutamate <=> N-Acetyl-L-glutamate 5-phosphate. ATP + N-Acetyl-L-glutamate <=> ADP + N-Acetyl-L-glutamate 5-phosphate (R02649, EC 2.7.2.8). Catalysed by acetylglutamate kinase: argB (PZB72_02440).
Uroporphyrinogen I <=> Coproporphyrinogen I. Uroporphyrinogen I <=> Coproporphyrinogen I + 4 CO2 (R04972, EC 4.1.1.37). Catalysed by uroporphyrinogen decarboxylase: hemE.
Coproporphyrinogen III <=> Coproporphyrin III. Coproporphyrinogen III + 3 Oxygen <=> Coproporphyrin III + 3 Hydrogen peroxide (R04178, EC 1.3.3.15). Catalysed by protoporphyrinogen/coproporphyrinogen III oxidase: hemG.
Heme <=> Heme O. Heme + H2O + trans,trans-Farnesyl diphosphate <=> Heme O + Diphosphate (R07411, EC 2.5.1.141). Catalysed by heme o synthase: cyoE (PZB72_03790).
3-Phospho-D-glycerate <=> 3-Phospho-D-glyceroyl phosphate. ATP + 3-Phospho-D-glycerate <=> ADP + 3-Phospho-D-glyceroyl phosphate (R01512, EC 2.7.2.3). Catalysed by phosphoglycerate kinase: PZB72_22050.
L-Serine <=> Pyruvate. L-Serine <=> Pyruvate + Ammonia (R00220, EC 4.3.1.19). Catalysed by threonine dehydratase: ilvA (PZB72_01825).
L-Homocysteine <=> L-Methionine. 5-Methyltetrahydrofolate + L-Homocysteine <=> Tetrahydrofolate + L-Methionine (R00946, EC 2.1.1.13). Catalysed by 5-methyltetrahydrofolate--homocysteine methyltransferase: metH (PZB72_17590).
2-(2'-Methylthio)ethylmalic acid <=> 3-(2'-Methylthio)ethylmalic acid (R08620, EC 4.2.1.170). Catalysed by 3-isopropylmalate/(R)-2-methylmalate dehydratase large subunit: leuC.
2-Phospho-D-glycerate <=> Phosphoenolpyruvate. 2-Phospho-D-glycerate <=> Phosphoenolpyruvate + H2O (R00658, EC 4.2.1.11). Catalysed by enolase 1/2/3: eno (PZB72_08835).
2-Phospho-D-glycerate <=> 3-Phospho-D-glycerate (R01518, EC 5.4.2.12). Catalysed by 2,3-bisphosphoglycerate-independent phosphoglycerate mutase: gpmI (PZB72_07920).
Ammonia <=> L-Glutamine. L-Glutamine + H2O <=> L-Glutamate + Ammonia (R00256, EC 3.5.1.2, 6.3.5.5). Catalysed by carbamoyl-phosphate synthase large subunit: carB; carbamoyl-phosphate synthase small subunit: carA; phosphoribosylformylglycinamidine synthase subunit PurQ / glutaminase: purQ (PZB72_02375).
L-Proline <=> (S)-1-Pyrroline-5-carboxylate. L-Proline + NAD+ <=> (S)-1-Pyrroline-5-carboxylate + NADH + H+ (R01248, EC 1.5.1.2). Catalysed by pyrroline-5-carboxylate reductase: proC (PZB72_28140).
L-Proline <=> (S)-1-Pyrroline-5-carboxylate. L-Proline + NADP+ <=> (S)-1-Pyrroline-5-carboxylate + NADPH + H+ (R01251, EC 1.5.1.2). Catalysed by pyrroline-5-carboxylate reductase: proC.
ATP + Glycerol <=> ADP + sn-Glycerol 3-phosphate (R00847, EC 2.7.1.30). Catalysed by glycerol kinase: glpK (PZB72_23805).
CDP-diacylglycerol <=> Phosphatidylserine. CDP-diacylglycerol + L-Serine <=> CMP + Phosphatidylserine (R01800, EC 2.7.8.8). Catalysed by CDP-diacylglycerol---serine O-phosphatidyltransferase: pssA (PZB72_24700).
L-Ornithine <=> L-Glutamate 5-semialdehyde. L-Ornithine + 2-Oxoglutarate <=> L-Glutamate 5-semialdehyde + L-Glutamate (R00667, EC 2.6.1.13). Catalysed by ornithine--oxo-acid transaminase: rocD (PZB72_04420).
N-Acetyl-L-glutamate 5-semialdehyde <=> N-Acetyl-L-glutamate 5-phosphate. N-Acetyl-L-glutamate 5-semialdehyde + Orthophosphate + NADP+ <=> N-Acetyl-L-glutamate 5-phosphate + NADPH + H+ (R03443, EC 1.2.1.38). Catalysed by N-acetyl-gamma-glutamyl-phosphate reductase: argC (PZB72_08420), argC (PZB72_28130).
N-Methylputrescine <=> 1-Methylpyrrolinium. N-Methylputrescine + Oxygen + H+ <=> 1-Methylpyrrolinium + Hydrogen peroxide + Ammonia (R04027, EC 1.4.3.21). Catalysed by primary-amine oxidase: PZB72_12810.
sn-Glycerol 3-phosphate <=> 1-Acyl-sn-glycerol 3-phosphate. Acyl phosphate + sn-Glycerol 3-phosphate <=> 1-Acyl-sn-glycerol 3-phosphate + Orthophosphate (R12241, EC 2.3.1.275). Catalysed by acyl phosphate:glycerol-3-phosphate acyltransferase: plsY (PZB72_15525).
2-Polyprenyl-6-methoxy-1,4-benzoquinone <=> 2-Polyprenyl-3-methyl-6-methoxy-1,4-benzoquinone. 2-Polyprenyl-6-methoxy-1,4-benzoquinone + S-Adenosyl-L-methionine <=> 2-Polyprenyl-3-methyl-6-methoxy-1,4-benzoquinone + S-Adenosyl-L-homocysteine (R08774). Catalysed by demethylmenaquinone methyltransferase / 2-methoxy-6-polyprenyl-1,4-benzoquinol methylase: ubiE.
D-Fructose 6-phosphate <=> D-Fructose 1,6-bisphosphate. ATP + D-Fructose 6-phosphate <=> ADP + D-Fructose 1,6-bisphosphate (R00756, EC 2.7.1.11). Catalysed by 6-phosphofructokinase 1: pfkA (PZB72_04590).
D-Fructose 1,6-bisphosphate <=> Glycerone phosphate + D-Glyceraldehyde 3-phosphate (R01068, EC 4.1.2.13). Catalysed by fructose-bisphosphate aldolase, class II: fbaA (PZB72_17820).
D-Glyceraldehyde 3-phosphate <=> Glycerone phosphate (R01015, EC 5.3.1.1). Catalysed by triosephosphate isomerase (TIM): tpiA (PZB72_15540).
D-Glyceraldehyde 3-phosphate + Sedoheptulose 7-phosphate <=> D-Erythrose 4-phosphate + D-Fructose 6-phosphate. Sedoheptulose 7-phosphate + D-Glyceraldehyde 3-phosphate <=> D-Erythrose 4-phosphate + D-Fructose 6-phosphate (R08575, EC 2.2.1.2). Catalysed by transaldolase: fsa (PZB72_03900).
D-Fructose 6-phosphate <=> D-Fructose 1,6-bisphosphate. D-Fructose 1,6-bisphosphate + H2O <=> D-Fructose 6-phosphate + Orthophosphate (R00762, EC 3.1.3.11). Catalysed by fructose-1,6-bisphosphatase I: fbp (PZB72_10740).
2-Oxoadipate <=> Glutaryl-CoA. 2-Oxoadipate + CoA + NAD+ <=> Glutaryl-CoA + CO2 + NADH + H+ (R01933, EC 1.2.1.-). Catalysed by dihydrolipoyl dehydrogenase: lpdA.
Indole <=> L-Tryptophan. L-Serine + Indole <=> L-Tryptophan + H2O (R00674, EC 4.2.1.20). Catalysed by tryptophan synthase alpha chain: trpA.
L-Arginine <=> L-Citrulline. L-Arginine + H2O <=> L-Citrulline + Ammonia (R00552, EC 3.5.3.6). Catalysed by arginine deiminase: PZB72_11285.
N1-[(S)-3-amino-3-carboxypropyl]agmatine <=> N1-(3-Aminopropyl)agmatine. N1-[(S)-3-amino-3-carboxypropyl]agmatine <=> N1-(3-Aminopropyl)agmatine + CO2 (R13284, EC 4.1.1.127). Catalysed by carboxyaminopropylagmatine decarboxylase: nspC (PZB72_25415).
(S)-Malate <=> Fumarate. (S)-Malate <=> Fumarate + H2O (R01082, EC 4.2.1.2). Catalysed by fumarate hydratase, class II: fumC (PZB72_13400).
alpha-D-Glucose 6-phosphate <=> beta-D-Glucose 6-phosphate (R02739, EC 5.3.1.9). Catalysed by glucose-6-phosphate isomerase: pgi (PZB72_13570).
beta-D-Glucose 6-phosphate <=> D-Glucono-1,5-lactone 6-phosphate. beta-D-Glucose 6-phosphate + NADP+ <=> D-Glucono-1,5-lactone 6-phosphate + NADPH + H+ (R02736, EC 1.1.1.363, 1.1.1.49). Catalysed by glucose-6-phosphate 1-dehydrogenase: zwf (PZB72_28460).
6-Phospho-D-gluconate <=> D-Ribulose 5-phosphate. 6-Phospho-D-gluconate + NADP+ <=> D-Ribulose 5-phosphate + CO2 + NADPH + H+ (R01528, EC 1.1.1.44). Catalysed by 6-phosphogluconate dehydrogenase: gndA (PZB72_28455).
6-Phospho-D-gluconate <=> D-Ribulose 5-phosphate. 6-Phospho-D-gluconate + NAD+ <=> D-Ribulose 5-phosphate + CO2 + NADH + H+ (R10221, EC 1.1.1.343). Catalysed by 6-phosphogluconate dehydrogenase: gndA.
beta-D-Glucose 6-phosphate <=> D-Glucono-1,5-lactone 6-phosphate. beta-D-Glucose 6-phosphate + NAD+ <=> D-Glucono-1,5-lactone 6-phosphate + NADH + H+ (R10907, EC 1.1.1.363). Catalysed by glucose-6-phosphate 1-dehydrogenase: zwf.
alpha-D-Glucose 6-phosphate <=> beta-D-Fructose 6-phosphate (R02740, EC 5.3.1.9). Catalysed by glucose-6-phosphate isomerase: pgi.
alpha-D-Glucose 6-phosphate <=> D-Fructose 6-phosphate (R13199, EC 5.3.1.9). Catalysed by glucose-6-phosphate isomerase: pgi.
D-Glucono-1,5-lactone <=> D-Gluconic acid. D-Glucono-1,5-lactone + H2O <=> D-Gluconic acid (R01519, EC 3.1.1.17). Catalysed by gluconolactonase: PZB72_17035.
D-Glucose 6-phosphate <=> D-Fructose 6-phosphate (R00771, EC 5.3.1.9). Catalysed by glucose-6-phosphate isomerase: pgi.
Starch <=> D-Glucose 1-phosphate. Starch + Orthophosphate <=> Amylose + D-Glucose 1-phosphate (R02111, EC 2.4.1.1). Catalysed by 4-alpha-glucanotransferase: malQ (PZB72_00530).
Starch <=> Maltose + Dextrin. Starch <=> Dextrin + Maltose (R02112, EC 3.2.1.1). Catalysed by maltose alpha-D-glucosyltransferase / alpha-amylase: treS (PZB72_00555).
Maltodextrin <=> Maltose. Maltodextrin + H2O <=> Maltose (R11262, EC 3.2.1.1). Catalysed by maltose alpha-D-glucosyltransferase / alpha-amylase: treS.
L-Homoserine <=> O-Succinyl-L-homoserine. Succinyl-CoA + L-Homoserine <=> CoA + O-Succinyl-L-homoserine (R01777, EC 2.3.1.46). Catalysed by homoserine O-acetyltransferase/O-succinyltransferase: metX (PZB72_08270).
Succinate <=> Succinyl-CoA. ATP + Succinate + CoA <=> ADP + Orthophosphate + Succinyl-CoA (R00405, EC 6.2.1.5). Catalysed by succinyl-CoA synthetase alpha subunit: sucD (PZB72_16620); succinyl-CoA synthetase beta subunit: sucC (PZB72_26605).
Succinate <=> Fumarate. Quinone + Succinate <=> Hydroquinone + Fumarate (R02164, EC 1.3.5.1). Catalysed by succinate dehydrogenase flavoprotein subunit: PZB72_01895.
L-Threonine <=> 2-Oxobutanoate. L-Threonine <=> 2-Oxobutanoate + Ammonia (R00996, EC 4.3.1.19). Catalysed by threonine dehydratase: ilvA.
Penicillin <=> 6-Aminopenicillanate. Penicillin + H2O <=> Carboxylate + 6-Aminopenicillanate (R02170, EC 3.5.1.11). Catalysed by penicillin G amidase: PZB72_28790.
Fe-coproporphyrin III <=> Coproporphyrin III. Fe-coproporphyrin III + 2 H+ <=> Coproporphyrin III + Fe2+ (R11329, EC 4.99.1.9). Catalysed by protoporphyrin/coproporphyrin ferrochelatase: hemH.
Cadaverine <=> 5-Aminopentanal. Cadaverine + H2O + Oxygen <=> 5-Aminopentanal + Ammonia + Hydrogen peroxide (R06740, EC 1.4.3.21). Catalysed by primary-amine oxidase: PZB72_12810.
IMP <=> 1-(5'-Phosphoribosyl)-5-formamido-4-imidazolecarboxamide. IMP + H2O <=> 1-(5'-Phosphoribosyl)-5-formamido-4-imidazolecarboxamide (R01127, EC 3.5.4.10). Catalysed by phosphoribosylaminoimidazolecarboxamide formyltransferase / IMP cyclohydrolase: purH (PZB72_13030).
IMP <=> Xanthosine 5'-phosphate. IMP + NAD+ + H2O <=> Xanthosine 5'-phosphate + NADH + H+ (R01130, EC 1.1.1.205). Catalysed by IMP dehydrogenase: guaB (PZB72_19475).
Xanthosine 5'-phosphate <=> Xanthine. Xanthosine 5'-phosphate + Diphosphate <=> Xanthine + 5-Phospho-alpha-D-ribose 1-diphosphate (R02142, EC 2.4.2.8). Catalysed by hypoxanthine phosphoribosyltransferase: hpt (PZB72_25930).
Xanthosine 5'-phosphate <=> Xanthosine. Xanthosine 5'-phosphate + H2O <=> Xanthosine + Orthophosphate (R02719, EC 3.1.3.5). Catalysed by 5'/3'-nucleotidase: surE (PZB72_00775).
Sulfate <=> Adenylyl sulfate. ATP + Sulfate <=> Diphosphate + Adenylyl sulfate (R00529, EC 2.7.7.4). Catalysed by sulfate adenylyltransferase subunit 1: cysN (PZB72_15675); sulfate adenylyltransferase subunit 2: cysD (PZB72_15680).
L-Asparagine <=> L-Aspartate. ATP + L-Aspartate + L-Glutamine + H2O <=> AMP + Diphosphate + L-Asparagine + L-Glutamate (R00578, EC 6.3.5.4). Catalysed by asparagine synthase (glutamine-hydrolysing): asnB (PZB72_07760), asnB (PZB72_10965), asnB (PZB72_13165), asnB (PZB72_28585).
L-Leucine <=> 4-Methyl-2-oxopentanoate. L-Leucine + H2O + NAD+ <=> 4-Methyl-2-oxopentanoate + Ammonia + NADH + H+ (R01088, EC 1.4.1.9). Catalysed by leucine dehydrogenase: PZB72_13500.
beta-D-Glucose <=> beta-D-Glucose 6-phosphate. Polyphosphate + beta-D-Glucose <=> Polyphosphate + beta-D-Glucose 6-phosphate (R02187, EC 2.7.1.63). Catalysed by polyphosphate glucokinase: PZB72_19305.
Apo-[acyl-carrier protein] <=> Acyl-carrier protein. CoA + Apo-[acyl-carrier protein] <=> Adenosine 3',5'-bisphosphate + Acyl-carrier protein (R01625, EC 2.7.8.7). Catalysed by holo-[acyl-carrier protein] synthase: acpS (PZB72_19100).
alpha-D-Glucose <=> alpha-D-Glucose 6-phosphate. Polyphosphate + alpha-D-Glucose <=> Polyphosphate + alpha-D-Glucose 6-phosphate (R02189, EC 2.7.1.63). Catalysed by polyphosphate glucokinase: PZB72_19305.
Bilirubin beta-diglucuronide <=> D-Urobilinogen. Bilirubin beta-diglucuronide + 2 H2O + 3 Reduced acceptor <=> D-Urobilinogen + 2 D-Glucuronate + 3 Acceptor (R04979, EC 3.2.1.31). Catalysed by beta-glucuronidase: uidA (PZB72_20980).
(R,R)-Butane-2,3-diol <=> (R)-Acetoin. (R,R)-Butane-2,3-diol + NAD+ <=> (R)-Acetoin + NADH + H+ (R02946, EC 1.1.1.4). Catalysed by (R,R)-butanediol dehydrogenase / meso-butanediol dehydrogenase / diacetyl reductase: PZB72_27570.
5-Phosphoribosylamine <=> 5'-Phosphoribosylglycinamide. ATP + 5-Phosphoribosylamine + Glycine <=> ADP + Orthophosphate + 5'-Phosphoribosylglycinamide (R04144, EC 6.3.4.13). Catalysed by phosphoribosylamine---glycine ligase: purD (PZB72_01220).
5'-Phosphoribosyl-N-formylglycinamide <=> 2-(Formamido)-N1-(5'-phosphoribosyl)acetamidine. ATP + 5'-Phosphoribosyl-N-formylglycinamide + L-Glutamine + H2O <=> ADP + Orthophosphate + 2-(Formamido)-N1-(5'-phosphoribosyl)acetamidine + L-Glutamate (R04463, EC 6.3.5.3). Catalysed by phosphoribosylformylglycinamidine synthase subunit PurS: purS (PZB72_24705); phosphoribosylformylglycinamidine synthase subunit PurQ / glutaminase: purQ; phosphoribosylformylglycinamidine synthase subunit PurL: purL (PZB72_26755).
2-(Formamido)-N1-(5'-phosphoribosyl)acetamidine <=> Aminoimidazole ribotide. ATP + 2-(Formamido)-N1-(5'-phosphoribosyl)acetamidine <=> ADP + Orthophosphate + Aminoimidazole ribotide (R04208, EC 6.3.3.1). Catalysed by phosphoribosylformylglycinamidine cyclo-ligase: PZB72_13435.
5-Carboxyamino-1-(5-phospho-D-ribosyl)imidazole <=> 1-(5-Phospho-D-ribosyl)-5-amino-4-imidazolecarboxylate (R07405, EC 5.4.99.18). Catalysed by 5-(carboxyamino)imidazole ribonucleotide mutase: purE (PZB72_15805).
1-(5'-Phosphoribosyl)-5-amino-4-(N-succinocarboxamide)-imidazole <=> 1-(5'-Phosphoribosyl)-5-amino-4-imidazolecarboxamide. 1-(5'-Phosphoribosyl)-5-amino-4-(N-succinocarboxamide)-imidazole <=> Fumarate + 1-(5'-Phosphoribosyl)-5-amino-4-imidazolecarboxamide (R04559, EC 4.3.2.2). Catalysed by adenylosuccinate lyase: purB (PZB72_22505).
1-(5'-Phosphoribosyl)-5-amino-4-imidazolecarboxamide <=> 1-(5'-Phosphoribosyl)-5-formamido-4-imidazolecarboxamide. 10-Formyltetrahydrofolate + 1-(5'-Phosphoribosyl)-5-amino-4-imidazolecarboxamide <=> Tetrahydrofolate + 1-(5'-Phosphoribosyl)-5-formamido-4-imidazolecarboxamide (R04560, EC 2.1.2.3). Catalysed by phosphoribosylaminoimidazolecarboxamide formyltransferase / IMP cyclohydrolase: purH.
2-Octaprenyl-6-methoxy-1,4-benzoquinone <=> 2-Octaprenyl-3-methyl-6-methoxy-1,4-benzoquinone. 2-Octaprenyl-6-methoxy-1,4-benzoquinone + S-Adenosyl-L-methionine <=> 2-Octaprenyl-3-methyl-6-methoxy-1,4-benzoquinone + S-Adenosyl-L-homocysteine (R04990). Catalysed by demethylmenaquinone methyltransferase / 2-methoxy-6-polyprenyl-1,4-benzoquinol methylase: ubiE.
meso-2,3-Butanediol <=> (S)-Acetoin. meso-2,3-Butanediol + NAD+ <=> (S)-Acetoin + NADH + H+ (R10504, EC 1.1.1.-). Catalysed by (R,R)-butanediol dehydrogenase / meso-butanediol dehydrogenase / diacetyl reductase: PZB72_27570.
UDP-glucose <=> D-Glucose 1-phosphate. UTP + D-Glucose 1-phosphate <=> Diphosphate + UDP-glucose (R00289, EC 2.7.7.9). Catalysed by UTP--glucose-1-phosphate uridylyltransferase: galU (PZB72_15380).
D-Fructose <=> D-Fructose 6-phosphate. ATP + D-Fructose <=> ADP + D-Fructose 6-phosphate (R00760, EC 2.7.1.4). Catalysed by fructokinase: PZB72_02310.
UDP-glucose <=> alpha,alpha'-Trehalose 6-phosphate. UDP-glucose + alpha-D-Glucose 6-phosphate <=> UDP + alpha,alpha'-Trehalose 6-phosphate (R02737, EC 2.4.1.15). Catalysed by trehalose 6-phosphate synthase/phosphatase: PZB72_07130.
alpha,alpha'-Trehalose 6-phosphate <=> alpha,alpha-Trehalose. alpha,alpha'-Trehalose 6-phosphate + H2O <=> alpha,alpha-Trehalose + Orthophosphate (R02778, EC 3.1.3.12). Catalysed by trehalose 6-phosphate phosphatase: otsB (PZB72_01680); trehalose 6-phosphate synthase/phosphatase: PZB72_07130.
Enzyme N6-(dihydrolipoyl)lysine + NAD+ <=> Enzyme N6-(lipoyl)lysine + NADH + H+ (R07618, EC 1.8.1.4). Catalysed by dihydrolipoyl dehydrogenase: lpdA.

Other genes on the map
plsX (PZB72_16735): phosphate acyltransferase [K03621; EC 2.3.1.274]

Name of this pathway: Biosynthesis of secondary metabolites - Catalinimonas niigatensis
KEGG pathway cnq01110

Modules complete in this genome
Lysine biosynthesis, DAP aminotransferase pathway, aspartate => lysine (M00527)
Valine/isoleucine biosynthesis, pyruvate => valine / 2-oxobutanoate => isoleucine (M00019)
Tryptophan biosynthesis, chorismate => tryptophan (M00023)
Pantothenate biosynthesis, valine/L-aspartate => pantothenate (M00119)
Heme biosynthesis, plants and bacteria, glutamate => heme (M00121)
Leucine biosynthesis, 2-oxoisovalerate => 2-oxoisocaproate (M00432)
dTDP-L-Rha biosynthesis, Glc-1P => dTDP-L-Rha (M00793)
